One subsystem of SRR9220106.asm1 (Gibbons-Lab/2021_microbiome_course_data), a genome-scale metabolic model of an organism or community that the file does not name: 6 reactions and 7 genes.
The model file names no subsystems; reactions are grouped by the subsystem or pathway that their identifiers have in BiGG, VMH, KEGG or MetaCyc, so a group may be only a fragment of its pathway.

1. Deamino-NAD+ nucleotidohydrolase, EC 3.6.1.22, 3.6.1.9
   Deamino-NAD+ + H2O => AMP + 2 H+ + Nicotinate D-ribonucleotide  (cytosol)
   Genes: k141_598_12
   KEGG R03004; MetaNetX MNXR97624

2. 5'-nucleotidase, EC 3.1.3.-, 3.1.3.5
   H2O + Nicotinate D-ribonucleotide => Nicotinate D-ribonucleoside + Phosphate  (cytosol)
   Genes: k141_441_231 or k141_477_80 or k141_599_93
   Rhea 30935, 30936; KEGG R03346; MetaNetX MNXR102027

3. Nicotinate-mononucleotide adenylyltransferase, EC 6.3.5.1
   ATP + Deamino-NAD+ + L-Glutamine + H2O => AMP + L-Glutamate + H+ + Nicotinamide adenine dinucleotide + Diphosphate  (cytosol)
   Genes: k141_590_36
   Rhea 24384, 24385; KEGG R00257; MetaNetX MNXR97678

4. Nicotinamide ribonucleotide phosphohydrolase, EC 3.1.3.-, 3.1.3.5
   H2O + NMN => Phosphate + N Ribosylnicotinamide  (cytosol)
   Genes: k141_441_231 or k141_477_80 or k141_599_93
   Rhea 30815, 30816; KEGG R02323; MetaNetX MNXR101970

5. Purine nucleoside phosphorylase, EC 2.4.2.1
   Phosphate + N Ribosylnicotinamide <=> H+ + Nicotinamide + Alpha-D-Ribose 1-phosphate  (cytosol)
   Genes: k141_183_204 or k141_527_42
   KEGG R02294; MetaNetX MNXR103048

6. Nucleotide phosphatase, EC 2.4.2.1
   H+ + Nicotinate + Alpha-D-Ribose 1-phosphate => Nicotinate D-ribonucleoside + Phosphate  (cytosol)
   Genes: k141_527_42
   KEGG R02295; MetaNetX MNXR102011

Subsystem: NAD Metabolism